One subsystem of Lactobacillus rhamnosus strain CNCM-I-3698 (Tjmoutinho/Lactobacillus), a genome-scale metabolic model of Lacticaseibacillus rhamnosus: 18 reactions and 25 genes.
The model file names no subsystems; reactions are grouped by the subsystem or pathway that their identifiers have in BiGG, VMH, KEGG or MetaCyc, so a group may be only a fragment of its pathway.

- NAD + beta-D-Glucose ⇌ NADH + H+ + Gluconolactone in the cytosol. beta-D-Glucose:NAD+ 1-oxoreductase (EC 1.1.1.118, 1.1.1.47), encoded by 47715__SBML_DOTZSBML_DOT__peg_._141 or 47715__SBML_DOTZSBML_DOT__peg_._141.
- NADP + beta-D-Glucose ⇌ NADPH + H+ + Gluconolactone in the cytosol. beta-D-Glucose:NADP+ 1-oxoreductase (EC 1.1.1.119, 1.1.1.47), encoded by 47715__SBML_DOTZSBML_DOT__peg_._141 or 47715__SBML_DOTZSBML_DOT__peg_._141.
- ATP + D-Ribose ⇌ ADP + H+ + ribose-5-phosphate in the cytosol. ATP:D-ribose 5-phosphotransferase (EC 2.7.1.15), encoded by 47715__SBML_DOTZSBML_DOT__peg_._1657.
- ATP + ribose-5-phosphate ⇌ AMP + H+ + PRPP in the cytosol. ATP:D-ribose-5-phosphate diphosphotransferase (EC 2.7.6.1), encoded by 47715__SBML_DOTZSBML_DOT__peg_._2519 or 47715__SBML_DOTZSBML_DOT__peg_._2831.
- Ribose 1-phosphate ⇌ ribose-5-phosphate in the cytosol. D-Ribose 1,5-phosphomutase (EC 5.4.2.2, 5.4.2.7), encoded by (47715__SBML_DOTZSBML_DOT__peg_._2450 or 47715__SBML_DOTZSBML_DOT__peg_._303) or 47715__SBML_DOTZSBML_DOT__peg_._2246.
- ATP + 2-keto-3-deoxygluconate ⇌ ADP + H+ + 2-Keto-3-deoxy-6-phosphogluconate in the cytosol. ATP:2-dehydro-3-deoxy-D-gluconate 6-phosphotransferase (EC 2.7.1.178, 2.7.1.45), encoded by 47715__SBML_DOTZSBML_DOT__peg_._1582 or 47715__SBML_DOTZSBML_DOT__peg_._1649.
- 2-Keto-3-deoxy-6-phosphogluconate ⇌ Pyruvate + Glyceraldehyde3-phosphate in the cytosol. 2-dehydro-3-deoxy-D-gluconate-6-phosphate D-glyceraldehyde-3-phosphate-lyase (EC 4.1.2.-, 4.1.2.14), encoded by (47715__SBML_DOTZSBML_DOT__peg_._2647 or 47715__SBML_DOTZSBML_DOT__peg_._2648 or 47715__SBML_DOTZSBML_DOT__peg_._2929 or 47715__SBML_DOTZSBML_DOT__peg_._2938) and (47715__SBML_DOTZSBML_DOT__peg_._2647 or 47715__SBML_DOTZSBML_DOT__peg_._2929).
- Glyceraldehyde3-phosphate + Sedoheptulose7-phosphate ⇌ D-fructose-6-phosphate + D-Erythrose4-phosphate in the cytosol. sedoheptulose-7-phosphate:D-glyceraldehyde-3-phosphate glyceronetransferase (EC 2.2.1.2), encoded by 47715__SBML_DOTZSBML_DOT__peg_._2674.
- deoxyribose-5-phosphate ⇌ Acetaldehyde + Glyceraldehyde3-phosphate in the cytosol. 2-deoxy-D-ribose-5-phosphate acetaldehyde-lyase (D-glyceraldehyde-3-phosphate-forming) (EC 4.1.2.4), encoded by 47715__SBML_DOTZSBML_DOT__peg_._2451 or 47715__SBML_DOTZSBML_DOT__peg_._2890.
- ATP + Glycerate ⇌ ADP + H+ + 2-Phospho-D-glycerate in the cytosol. ATP:(R)-glycerate 2-phosphotransferase (EC 2.7.1.-, 2.7.1.165, 2.7.1.31), encoded by 47715__SBML_DOTZSBML_DOT__peg_._1104.
- deoxyribose-1-phosphate ⇌ deoxyribose-5-phosphate in the cytosol. 2-Deoxy-D-ribose 1-phosphate 1,5-phosphomutase (EC 5.4.2.7), encoded by 47715__SBML_DOTZSBML_DOT__peg_._2450 or 47715__SBML_DOTZSBML_DOT__peg_._303.
- ADP + H+ + deoxyribose-5-phosphate ⇌ ATP + Thyminose in the cytosol. Deoxyribokinase (EC 2.7.1.15), encoded by 47715__SBML_DOTZSBML_DOT__peg_._1657.
- ATP + GLCN ⇌ ADP + H+ + 6-Phospho-D-gluconate in the cytosol. ATP:D-Gluconate 6-phosphotransferase (EC 2.7.1.12), encoded by 47715__SBML_DOTZSBML_DOT__peg_._1732 or 47715__SBML_DOTZSBML_DOT__peg_._1732.
- NADP + 6-Phospho-D-gluconate → NADPH + CO2 + D-Ribulose5-phosphate in the cytosol. 6-Phospho-D-gluconate:NADP+ 2-oxidoreductase (decarboxylating) (EC 1.1.1.351, 1.1.1.44), encoded by 47715__SBML_DOTZSBML_DOT__peg_._1733 or 47715__SBML_DOTZSBML_DOT__peg_._934.
- D-Ribulose5-phosphate ⇌ D-Xylulose5-phosphate in the cytosol. D-Ribulose-5-phosphate 3-epimerase (EC 5.1.3.1), encoded by 47715__SBML_DOTZSBML_DOT__peg_._874 or 47715__SBML_DOTZSBML_DOT__peg_._2985.
- Phosphate + D-Xylulose5-phosphate → H2O + Glyceraldehyde3-phosphate + Acetylphosphate in the cytosol. D-Xylulose 5-phosphate D-glyceraldehyde-3-phosphate-lyase (adding phosphate; acetyl-phosphate-forming) (EC 4.1.2.22, 4.1.2.9), encoded by 47715__SBML_DOTZSBML_DOT__peg_._1803.
- NADP + beta-D-Glucose 6-phosphate ⇌ NADPH + H+ + 6-phospho-D-glucono-1-5-lactone in the cytosol. beta-D-Glucose-6-phosphate:NADP+ 1-oxoreductase (EC 1.1.1.49), encoded by 47715__SBML_DOTZSBML_DOT__peg_._1501.
- H2O + 6-phospho-D-glucono-1-5-lactone → H+ + 6-Phospho-D-gluconate in the cytosol. 6-Phospho-D-glucono-1,5-lactone lactonohydrolase (EC 3.1.1.31), encoded by 47715__SBML_DOTZSBML_DOT__peg_._2163.

Subsystem: Pentose phosphate pathway